1496.6008.PATRIC.KEGGprot.bhi (csbl/cdifficile_diet_interactions): Folate biosynthesis
Organism: an organism or community that the file does not name
12 reactions and 18 genes.
The model file names no subsystems; reactions are grouped by the subsystem or pathway that their identifiers have in BiGG, VMH, KEGG or MetaCyc, so a group may be only a fragment of its pathway.
Identifiers like tphg:FUT81_11845 are KEGG genes, often of other species, which seem to stand in for this genome's matching genes.

1. Molybdenum Cofactor Biosynthesis Protein 1, EC 4.1.99.18
   H2O + GTP => 8-amino-2,12,12-trihydroxy-4,4a,5a,6,9,10,11,11a,12,12a-decahydro-[1,3,2]dioxaphosphinino[4',5':5,6]pyrano[3,2-g]pteridine 2-oxide + PPi + H+  (cytosol)
   Genes: tphg:FUT81_11845 or mev:Metev_1605 or tba:TERMP_00930 or cdf:CD630_17130

2. Aminodeoxychorismate Synthase, EC 2.6.1.85
   L-Glutamine + Chorismate <=> ADC + L-Glutamate  (cytosol)
   Genes: cdc:CD196_1318 or cdf:CD630_14450

3. 7,8-dihydrofolate synthetase, EC 6.3.2.12, 6.3.2.17
   Dihydropteroate + ATP + L-Glutamate => Dihydrofolate + ADP + Phosphate + H+  (cytosol)
   Genes: erm:EYR00_09860 or cdc:CD196_3065

4. Aminodeoxychorismate Lyase, EC 4.1.3.38
   ADC => Pyruvate + H+ + ABEE  (cytosol)
   Genes: cst:CLOST_1762 or cdf:CD630_14470

5. (2-amino-4-hydroxy-7,8-dihydropteridin-6-yl)methyl-diphosphate:4-aminobenzoate 2-amino-4-hydroxydihydropteridine-6-methenyltransferase, EC 2.5.1.15
   ABEE + 2-Amino-4-hydroxy-6-hydroxymethyl-7-8-dihydropteridinediphosphate => PPi + Dihydropteroate  (cytosol)
   Genes: pdc:CDIF630_01614

6. Gtp 8,9-Hydrolase, EC 3.5.4.16
   H2O + GTP => Formamidopyrimidine nucleoside triphosphate + H+  (cytosol)
   Genes: ccoc:CCON33237_0885 or cdf:CD630_14490 or fva:FV113G1_34140

7. Formamidopyrimidine Nucleoside Triphosphate Amidohydrolase, EC 3.5.4.16
   H2O + Formamidopyrimidine nucleoside triphosphate <=> 2,5-Diaminopyrimidine nucleoside triphosphate + Formate + H+  (cytosol)
   Genes: ccoc:CCON33237_0885 or cdf:CD630_14490 or fva:FV113G1_34140

8. 2,5-Diaminopyrimidine Nucleoside Triphosphate Mutase, EC 3.5.4.16
   2,5-Diaminopyrimidine nucleoside triphosphate <=> 2,5-Diamino-6-(5'-triphosphoryl-3',4'-trihydroxy-2'-oxopentyl)- amino-4-oxopyrimidine  (cytosol)
   Genes: ccoc:CCON33237_0885 or cdf:CD630_14490 or fva:FV113G1_34140

9. 2-Amino-4-Hydroxy-6-(Erythro-1,2,3-Trihydroxypropyl) Dihydropteridine Triphosphate Hydrolase, EC 3.5.4.16
   2,5-Diamino-6-(5'-triphosphoryl-3',4'-trihydroxy-2'-oxopentyl)- amino-4-oxopyrimidine => 7,8-Dihydroneopterin 3'-triphosphate + H2O  (cytosol)
   Genes: ccoc:CCON33237_0885 or cdf:CD630_14490 or fva:FV113G1_34140

10. 2-Amino-4-Hydroxy-6-(Erythro-1,2,3-Trihydroxypropyl) Dihydropteridine Triphosphate Phosphohydrolase (Alkaline Optimum), EC 3.1.3.1
   3 H2O + 7,8-Dihydroneopterin 3'-triphosphate => Dihydroneopterin + 3 Phosphate + 2 H+  (cytosol)
   Genes: llm:llmg_1854 or pmo:Pmob_1448

11. Dihydroneopterin Aldolase, EC 4.1.2.25
   Dihydroneopterin <=> Glycolaldehyde + 6-hydroxymethyl dihydropterin  (cytosol)
   Genes: cdc:CD196_1323

12. 2-amino-4-hydroxy-6-hydroxymethyldihydropteridine diphosphokinase, EC 2.7.6.3
   6-hydroxymethyl dihydropterin + ATP <=> 2-Amino-4-hydroxy-6-hydroxymethyl-7-8-dihydropteridinediphosphate + AMP + 2 H+  (cytosol)
   Genes: cdf:CD630_14520